Organism: Pseudomonas aeruginosa
Category: Metabolite Pathway / Metabolic
Propagated by homology from SMP0001206

## Steps
1. Dihydroxyacetone phosphate + Hydrogen Ion + NADPH => NADP + Glycerol 3-phosphate; enzyme: glycerol-3-phosphate dehydrogenase (aerobic); EC 1.1.1.94
2. Glycerol 3-phosphate + 9,10-Methylenetetradecanoyl-CoA => Coenzyme A + LPA(15:0cycw5/0:0); enzyme: Glycerol-3-phosphate acyltransferase (plsB)
3. LPA(15:0cycw5/0:0) + 11,12-Methyleneoctadecanoyl-CoA => Coenzyme A + PA(15:0cycw5/19:0cycw7)
4. Cytidine triphosphate + Hydrogen Ion + PA(15:0cycw5/19:0cycw7) => CDP-DG(15:0cycw5/19:0cycw7) + Pyrophosphate
5. CDP-DG(15:0cycw5/19:0cycw7) + L-Serine => Cytidine monophosphate + Hydrogen Ion + PS(15:0cycw5/19:0cycw7)
6. Hydrogen Ion + PS(15:0cycw5/19:0cycw7) => PE(15:0cycw5/19:0cycw7) + Carbon dioxide; enzyme: Phosphatidylserine decarboxylase proenzyme (psd)
7. LPA(15:0cycw5/0:0) + acyl-[acp] => a holo-[acyl-carrier protein] + PA(15:0cycw5/19:0cycw7); EC 2.3.1.51
8. acyl-[acp] + Glycerol 3-phosphate => a holo-[acyl-carrier protein] + LPA(15:0cycw5/0:0); enzyme: Glycerol-3-phosphate acyltransferase (plsB); EC 2.3.1.15
9. CDP-DG(16:0/19:0cycw7) + Glycerol 3-phosphate => Cytidine monophosphate + Hydrogen Ion + PGP(16:0/19:0cycw7); EC 2.7.8.5
10. Water + PGP(16:0/19:0cycw7) => PG(16:0/19:0cycw7) + Phosphate; enzyme: phosphatidylglycerophosphatase
11. PG(16:0/19:0cycw7) + PG(15:0cycw5/19:0cycw7) => Glycerol + CL(15:0cycw5/19:0cycw7/16:0/19:0cycw7); enzyme: cardiolipin synthase (clsA); EC 2.7.8.-
12. PG(16:0/19:0cycw7) + PE(15:0cycw5/19:0cycw7) => Ethanolamine + CL(15:0cycw5/19:0cycw7/16:0/19:0cycw7)

## Linked pathways
Glycolysis and Pyruvate Dehydrogenase (SMP0000807) via Dihydroxyacetone phosphate

## Proteins
Cardiolipin synthase A (clsA, B7V5T6); acyl-[acp]; Phosphatidylserine decarboxylase proenzyme (psd, A6VD70); Glycerol-3-phosphate acyltransferase (plsB, B7V2U0)

## Metabolites
11,12-Methyleneoctadecanoyl-CoA; 9,10-Methylenetetradecanoyl-CoA; CDP-DG(15:0cycw5/19:0cycw7); CDP-DG(16:0/19:0cycw7); CL(15:0cycw5/19:0cycw7/16:0/19:0cycw7); Carbon dioxide; Coenzyme A; Cytidine monophosphate; Cytidine triphosphate; Dihydroxyacetone phosphate; Ethanolamine; Glycerol; Glycerol 3-phosphate; Hydrogen Ion; L-Serine; LPA(15:0cycw5/0:0); NADP; NADPH; PA(15:0cycw5/19:0cycw7); PE(15:0cycw5/19:0cycw7); PG(15:0cycw5/19:0cycw7); PG(16:0/19:0cycw7); PGP(16:0/19:0cycw7); PS(15:0cycw5/19:0cycw7); Phosphate; Pyrophosphate; Water; a holo-[acyl-carrier protein]

## Summary
Phospholipids are membrane components in P. aeruginosa. All phospholipids contain sn-glycerol-3-phosphate esterified with fatty acids at the sn-1 and sn-2 positions. The reaction starts from a glycerone phosphate (dihydroxyacetone phosphate) produced in glycolysis. The glycerone phosphate is transformed into an sn-glycerol 3-phosphate (glycerol 3 phosphate) by NADPH-driven glycerol-3-phosphate dehydrogenase. sn-Glycerol 3-phosphate is transformed to a 1-acyl-sn-glycerol 3-phosphate (lysophosphatidic acid). This can be achieved by an sn-glycerol-3-phosphate acyltransferase that interacts either with a long-chain acyl-CoA or with an acyl-[acp]. The 1-acyl-sn-glycerol 3-phosphate is transformed into a 1,2-diacyl-sn-glycerol 3-phosphate (phosphatidic acid) through a 1-acylglycerol-3-phosphate O-acyltransferase. This compound is then converted into a CPD-diacylglycerol through a CTP phosphatidate cytididyltransferase. CPD-diacylglycerol can be transformed either into an L-1-phosphatidylserine or an L-1-phosphatidylglycerol-phosphate through a phosphatidylserine synthase or a phosphatidylglycerophosphate synthase, respectively. The L-1-phosphatidylserine transforms into L-1-phosphatidylethanolamine through a phosphatidylserine decarboxylase. On the other hand, L-1-phosphatidylglycerol-phosphate gets transformed into an L-1-phosphatidyl-glycerol through a phosphatidylglycerophosphatase. These 2 products combine to produce a cardiolipin and an ethanolamine. The L-1 phosphatidyl-glycerol can also interact with cardiolipin synthase resulting in a glycerol and a cardiolipin.

## References
PMID 17038190, PMID 28767643, PMID 8654980, PMID 10984043, PMID 19047519

Pathway: Phospholipid Biosynthesis CL(15:0cycw5/19:0cycw7/16:0/19:0cycw7) (SMP0121517, PW122825)